Pathway: Carbon metabolism - Arachis ipaensis
KEGG pathway aip01200
Organism: Arachis ipaensis (Eukaryotes > Plants > Eudicots > Pea family)
The steps and any description are KEGG's general ones. This genome's genes are matched to them by orthology.
Class: Pathway map

Carbon metabolism is the most basic aspect of life. This map presents an overall view of central carbon metabolism, where the number of carbons is shown for each compound denoted by a circle, excluding a cofactor (CoA, CoM, THF, or THMPT) that is replaced by an asterisk. The map contains carbon utilization pathways of glycolysis (map00010), pentose phosphate pathway (map00030), and citrate cycle (map00020), and six known carbon fixation pathways (map00710 and map00720) as well as some pathways of methane metabolism (map00680). The six carbon fixation pathways are: (1) reductive pentose phosphate cycle (Calvin cycle) in plants and cyanobacteria that perform oxygenic photosynthesis, (2) reductive citrate cycle in photosynthetic green sulfur bacteria and some chemolithoautotrophs, (3) 3-hydroxypropionate bi-cycle in photosynthetic green nonsulfur bacteria, two variants of 4-hydroxybutyrate pathways in Crenarchaeota called (4) hydroxypropionate-hydroxybutyrate cycle and (5) dicarboxylate-hydroxybutyrate cycle, and (6) reductive acetyl-CoA pathway in methanogenic bacteria.

Reductive pentose phosphate cycle (Calvin cycle) (module M00165, complete in this genome)
1) CO2 + D-Ribulose 1,5-bisphosphate => 3-Phospho-D-glycerate. D-Ribulose 1,5-bisphosphate + CO2 + H2O <=> 2 3-Phospho-D-glycerate (R00024, EC 4.1.1.39). Catalysed by ribulose-bisphosphate carboxylase large chain: 107627247, 107640853; ribulose-bisphosphate carboxylase small chain: 107623063, 107623099, 107635732, 107642447.
2) 3-Phospho-D-glycerate <=> 3-Phospho-D-glyceroyl phosphate. ATP + 3-Phospho-D-glycerate <=> ADP + 3-Phospho-D-glyceroyl phosphate (R01512, EC 2.7.2.3). Catalysed by phosphoglycerate kinase: 107612893, 107612994, 107623488.
3) 3-Phospho-D-glyceroyl phosphate <=> D-Glyceraldehyde 3-phosphate. D-Glyceraldehyde 3-phosphate + Orthophosphate + NAD+ <=> 3-Phospho-D-glyceroyl phosphate + NADH + H+ (R01061, EC 1.2.1.12). Catalysed by glyceraldehyde 3-phosphate dehydrogenase (phosphorylating): 107605051, 107612720, 107613144, 107623188. Alternatively: D-Glyceraldehyde 3-phosphate + Orthophosphate + NADP+ <=> 3-Phospho-D-glyceroyl phosphate + NADPH + H+ (R01063, EC 1.2.1.13). Catalysed by glyceraldehyde-3-phosphate dehydrogenase (NADP+) (phosphorylating): 107604910, 107608243, GAPB (107609606).
4) D-Glyceraldehyde 3-phosphate <=> Glycerone phosphate (R01015, EC 5.3.1.1). Catalysed by triosephosphate isomerase (TIM): TPI (107613319), TIM (107648733).
5) D-Glyceraldehyde 3-phosphate + Glycerone phosphate <=> D-Fructose 1,6-bisphosphate. D-Fructose 1,6-bisphosphate <=> Glycerone phosphate + D-Glyceraldehyde 3-phosphate (R01068, EC 4.1.2.13). Catalysed by fructose-bisphosphate aldolase, class I: 107608810, 107609010, PDE345 (107618019), 107626411, 107628840, 107632273, 107648790.
6) D-Fructose 1,6-bisphosphate => D-Fructose 6-phosphate. D-Fructose 1,6-bisphosphate + H2O <=> D-Fructose 6-phosphate + Orthophosphate (R00762, EC 3.1.3.11). Catalysed by fructose-1,6-bisphosphatase I: 107619066, 107621889, 107631061, 107636317, HCEF1 (107639448), FBP (107644932).
7) D-Fructose 6-phosphate + D-Glyceraldehyde 3-phosphate <=> D-Erythrose 4-phosphate + D-Xylulose 5-phosphate (R01067, EC 2.2.1.1). Catalysed by transketolase: 107617710, 107625942.
8) D-Erythrose 4-phosphate + Glycerone phosphate => Sedoheptulose 1,7-bisphosphate. Sedoheptulose 1,7-bisphosphate <=> Glycerone phosphate + D-Erythrose 4-phosphate (R01829, EC 4.1.2.13). Catalysed by fructose-bisphosphate aldolase, class I: 107608810, 107609010, PDE345, 107626411, 107628840, 107632273, 107648790.
9) From the product of step 7: D-Erythrose 4-phosphate + D-Fructose 6-phosphate <=> Sedoheptulose 7-phosphate + D-Glyceraldehyde 3-phosphate. Sedoheptulose 7-phosphate + D-Glyceraldehyde 3-phosphate <=> D-Erythrose 4-phosphate + D-Fructose 6-phosphate (R08575, EC 2.2.1.2). Catalysed by transaldolase: 107630025, TRA2 (107635753).
10) From the product of step 8: Sedoheptulose 1,7-bisphosphate => Sedoheptulose 7-phosphate. Sedoheptulose 1,7-bisphosphate + H2O <=> Sedoheptulose 7-phosphate + Orthophosphate (R01845, EC 3.1.3.37). Catalysed by sedoheptulose-bisphosphatase: SBPASE (107609320).
11) Sedoheptulose 7-phosphate + D-Glyceraldehyde 3-phosphate <=> D-Ribose 5-phosphate + D-Xylulose 5-phosphate (R01641, EC 2.2.1.1). Catalysed by transketolase: 107617710, 107625942.
12) D-Ribose 5-phosphate <=> D-Ribulose 5-phosphate (R01056, EC 5.3.1.6). Catalysed by ribose 5-phosphate isomerase A: RPI2 (107618948), 107624642, 107633860, 107638932.
13) From the product of step 11: D-Xylulose 5-phosphate <=> D-Ribulose 5-phosphate. D-Ribulose 5-phosphate <=> D-Xylulose 5-phosphate (R01529, EC 5.1.3.1). Catalysed by ribulose-phosphate 3-epimerase: 107623423, RPE (107633030), 107648420.
14) D-Ribulose 5-phosphate => D-Ribulose 1,5-bisphosphate. ATP + D-Ribulose 5-phosphate <=> ADP + D-Ribulose 1,5-bisphosphate (R01523, EC 2.7.1.19). Catalysed by phosphoribulokinase: PRK (107639931).

Photorespiration (module M00532, complete in this genome)
1) D-Ribulose 1,5-bisphosphate => 2-Phosphoglycolate + 3-Phospho-D-glycerate. D-Ribulose 1,5-bisphosphate + Oxygen <=> 3-Phospho-D-glycerate + 2-Phosphoglycolate (R03140, EC 4.1.1.39). Catalysed by ribulose-bisphosphate carboxylase large chain: 107627247, 107640853; ribulose-bisphosphate carboxylase small chain: 107623063, 107623099, 107635732, 107642447.
2) 2-Phosphoglycolate => Glycolate. 2-Phosphoglycolate + H2O <=> Glycolate + Orthophosphate (R01334, EC 3.1.3.18). Catalysed by phosphoglycolate phosphatase: 107635184, PGLP2 (107638744).
3) Glycolate + Oxygen <=> Glyoxylate + Hydrogen peroxide (R00475, EC 1.1.3.15). Catalysed by (S)-2-hydroxy-acid oxidase: 107612960, 107623339, 107624246, 107632053.
4) Hydrogen peroxide => Oxygen. 2 Hydrogen peroxide <=> Oxygen + 2 H2O (R00009, EC 1.11.1.6). Catalysed by catalase: 107609665, 107609666.
5) From the product of step 3: Glyoxylate + L-Glutamate => 2-Oxoglutarate + Glycine. Glycine + 2-Oxoglutarate <=> Glyoxylate + L-Glutamate (R00372, EC 2.6.1.4, 2.6.1.44). Catalysed by alanine-glyoxylate transaminase / (R)-3-amino-2-methylpropionate-pyruvate transaminase: 107625848, AGT2 (107631121), 107639616, 107644266; alanine-glyoxylate transaminase / serine-glyoxylate transaminase / serine-pyruvate transaminase: AGT (107608681); glutamate--glyoxylate aminotransferase: AOAT2 (107643316).
  Alternative to step 5: Glyoxylate => Glycine. L-Alanine + Glyoxylate <=> Pyruvate + Glycine (R00369, EC 2.6.1.44). Catalysed by alanine-glyoxylate transaminase / (R)-3-amino-2-methylpropionate-pyruvate transaminase: 107625848, AGT2, 107639616, 107644266; alanine-glyoxylate transaminase / serine-glyoxylate transaminase / serine-pyruvate transaminase: AGT; glutamate--glyoxylate aminotransferase: AOAT2.
6) Glycine => L-Serine. 5,10-Methylenetetrahydrofolate + Glycine + H2O <=> Tetrahydrofolate + L-Serine (R00945, EC 2.1.2.1). Catalysed by glycine hydroxymethyltransferase: 107606105, 107609164, 107622966, 107623162, SHM4 (107629429), 107631388, 107639509, 107642301.
7) L-Serine + Glyoxylate <=> Hydroxypyruvate + Glycine (R00588, EC 2.6.1.45). Catalysed by alanine-glyoxylate transaminase / serine-glyoxylate transaminase / serine-pyruvate transaminase: AGT.
8) Hydroxypyruvate => D-Glycerate. D-Glycerate + NAD+ <=> Hydroxypyruvate + NADH + H+ (R01388, EC 1.1.1.29, 1.1.1.81). Catalysed by glycerate dehydrogenase: HPR (107618074); glyoxylate/hydroxypyruvate reductase: 107617382. Alternatively: D-Glycerate + NADP+ <=> Hydroxypyruvate + NADPH + H+ (R01392, EC 1.1.1.79, 1.1.1.81). Catalysed by glyoxylate/hydroxypyruvate reductase: 107617382; glyoxylate/succinic semialdehyde reductase: GLYR2 (107612894), GLYR1 (107622804).
9) D-Glycerate => 3-Phospho-D-glycerate. ATP + D-Glycerate <=> ADP + 3-Phospho-D-glycerate (R01514, EC 2.7.1.31). Catalysed by D-glycerate 3-kinase: 107618024, 107627745.
10) From the product of step 7: Glycine => Ammonia. Glycine + Tetrahydrofolate + NAD+ <=> 5,10-Methylenetetrahydrofolate + Ammonia + CO2 + NADH + H+ (R01221, EC 1.4.1.27). Catalysed by glycine cleavage system P protein (glycine dehydrogenase): 107605503; dihydrolipoyl dehydrogenase: LPD1 (107639123), MTLPD2 (107639585); glycine cleavage system T protein (aminomethyltransferase): 107638635; glycine cleavage system H protein: 107639275, 107642640, 107642641.

Pentose phosphate pathway (Pentose phosphate cycle) (module M00004, complete in this genome)
1) beta-D-Glucose 6-phosphate => D-Glucono-1,5-lactone 6-phosphate. beta-D-Glucose 6-phosphate + NADP+ <=> D-Glucono-1,5-lactone 6-phosphate + NADPH + H+ (R02736, EC 1.1.1.363, 1.1.1.49). Catalysed by glucose-6-phosphate 1-dehydrogenase: 107610522, 107619192, 107622573, 107624784, 107631059, 107635626, G6PD4 (107645966), 110269157. Alternatively: beta-D-Glucose 6-phosphate + NAD+ <=> D-Glucono-1,5-lactone 6-phosphate + NADH + H+ (R10907, EC 1.1.1.363). Catalysed by glucose-6-phosphate 1-dehydrogenase: 107610522, 107619192, 107622573, 107624784, 107631059, 107635626, G6PD4, 110269157.
2) D-Glucono-1,5-lactone 6-phosphate => 6-Phospho-D-gluconate. D-Glucono-1,5-lactone 6-phosphate + H2O <=> 6-Phospho-D-gluconate (R02035, EC 3.1.1.31). Catalysed by 6-phosphogluconolactonase: 107605851, 107605852, 107617294, 107635118, PGL1 (107643696).
3) 6-Phospho-D-gluconate => D-Ribulose 5-phosphate. 6-Phospho-D-gluconate + NADP+ <=> D-Ribulose 5-phosphate + CO2 + NADPH + H+ (R01528, EC 1.1.1.44). Catalysed by 6-phosphogluconate dehydrogenase: 107622388, 107635502, 107639073. Alternatively: 6-Phospho-D-gluconate + NAD+ <=> D-Ribulose 5-phosphate + CO2 + NADH + H+ (R10221, EC 1.1.1.343). Catalysed by 6-phosphogluconate dehydrogenase: 107622388, 107635502, 107639073.
4) D-Ribulose 5-phosphate <=> D-Xylulose 5-phosphate. Reaction R01529 (107623423, RPE, 107648420), as in step 13 of module M00165.
5) From the product of step 3: D-Ribulose 5-phosphate <=> D-Ribose 5-phosphate. Reaction R01056 (RPI2, 107624642, 107633860, 107638932), as in step 12 of module M00165.
6) D-Ribose 5-phosphate + D-Xylulose 5-phosphate <=> Sedoheptulose 7-phosphate + D-Glyceraldehyde 3-phosphate. Reaction R01641 (107617710, 107625942), as in step 11 of module M00165.
7) Sedoheptulose 7-phosphate + D-Glyceraldehyde 3-phosphate <=> D-Erythrose 4-phosphate + D-Fructose 6-phosphate. Reaction R08575 (107630025, TRA2), as in step 9 of module M00165.
8) D-Erythrose 4-phosphate + D-Xylulose 5-phosphate <=> D-Fructose 6-phosphate + D-Glyceraldehyde 3-phosphate. Reaction R01067 (107617710, 107625942), as in step 7 of module M00165.
9) D-Fructose 6-phosphate <=> alpha-D-Glucose 6-phosphate. alpha-D-Glucose 6-phosphate <=> D-Fructose 6-phosphate (R13199, EC 5.3.1.9). Catalysed by glucose-6-phosphate isomerase: PGI1 (107606199), 107622735.
10) alpha-D-Glucose 6-phosphate <=> beta-D-Glucose 6-phosphate (R02739, EC 5.3.1.9). Catalysed by glucose-6-phosphate isomerase: PGI1, 107622735.

Glycolysis (Embden-Meyerhof pathway), glucose => pyruvate (module M00001, complete in this genome)
1) alpha-D-Glucose => alpha-D-Glucose 6-phosphate. ATP + alpha-D-Glucose <=> ADP + alpha-D-Glucose 6-phosphate (R01786, EC 2.7.1.1). Catalysed by hexokinase: HKL3 (107604932), 107619525, HXK1 (107630187), 107632476, 107643137, 107644441, HXK3 (107645311).
2) alpha-D-Glucose 6-phosphate <=> D-Fructose 6-phosphate. Reaction R13199 (PGI1, 107622735), as in step 9 of module M00004.
3) D-Fructose 6-phosphate => D-Fructose 1,6-bisphosphate. ATP + D-Fructose 6-phosphate <=> ADP + D-Fructose 1,6-bisphosphate (R00756, EC 2.7.1.11). Catalysed by 6-phosphofructokinase 1: 107606278, 107612829, 107619161, 107631358, 107634354, PFK2 (107637084), 107639897, 107644457.
4) D-Fructose 1,6-bisphosphate <=> Glycerone phosphate + D-Glyceraldehyde 3-phosphate. Reaction R01068 (107608810, 107609010, PDE345, 107626411, 107628840, 107632273, 107648790), as in step 5 of module M00165.
5) Glycerone phosphate <=> D-Glyceraldehyde 3-phosphate. Reaction R01015 (TPI, TIM), as in step 4 of module M00165.
6) D-Glyceraldehyde 3-phosphate <=> 3-Phospho-D-glyceroyl phosphate. Reaction R01061 (107605051, 107612720, 107613144, 107623188), as in step 3 of module M00165. Alternatively: Reaction R01063 (107604910, 107608243, GAPB), as in step 3 of module M00165.
7) 3-Phospho-D-glyceroyl phosphate <=> 3-Phospho-D-glycerate. Reaction R01512 (107612893, 107612994, 107623488), as in step 2 of module M00165.
8) 3-Phospho-D-glycerate <=> 2-Phospho-D-glycerate. 2-Phospho-D-glycerate <=> 3-Phospho-D-glycerate (R01518, EC 5.4.2.11, 5.4.2.12). Catalysed by 2,3-bisphosphoglycerate-dependent phosphoglycerate mutase: 107606127, 107634651; 2,3-bisphosphoglycerate-independent phosphoglycerate mutase: 107639756; 2,3-bisphosphoglycerate-dependent phosphoglycerate mutase: 107626480.
9) 2-Phospho-D-glycerate <=> Phosphoenolpyruvate. 2-Phospho-D-glycerate <=> Phosphoenolpyruvate + H2O (R00658, EC 4.2.1.11). Catalysed by enolase 1/2/3: ENOC (107609024), ENO1 (107623189), 107644723, 107648785.
10) Phosphoenolpyruvate => Pyruvate. ATP + Pyruvate <=> ADP + Phosphoenolpyruvate (R00200, EC 2.7.1.40). Catalysed by pyruvate kinase: 107612980, 107617292, 107617475, 107618390, 107626422, 107626515, 107639150, 107642638, 107643290, 107644571, 107644906, 107648786.

Citrate cycle (TCA cycle, Krebs cycle) (module M00009, complete in this genome)
1) Acetyl-CoA + Oxaloacetate <=> Citrate. Citrate + CoA <=> Acetyl-CoA + H2O + Oxaloacetate (R00351, EC 2.3.3.1). Catalysed by citrate synthase: 107608548, ATCS (107611284), 107632806.
2) Citrate => Isocitrate. Citrate <=> cis-Aconitate + H2O (R01325, EC 4.2.1.3). Catalysed by aconitate hydratase: 107612826, 107629965, 107642540. Then: Isocitrate <=> cis-Aconitate + H2O (R01900, EC 4.2.1.3). Catalysed by aconitate hydratase: 107612826, 107629965, 107642540. Alternatively: Citrate <=> Isocitrate (R01324, EC 4.2.1.3). Catalysed by aconitate hydratase: 107612826, 107629965, 107642540.
3) Isocitrate => 2-Oxoglutarate. Isocitrate + NADP+ <=> Oxalosuccinate + NADPH + H+ (R01899, EC 1.1.1.42). Catalysed by isocitrate dehydrogenase: 107608718, 107613515, 107644530. Then: Oxalosuccinate <=> 2-Oxoglutarate + CO2 (R00268, EC 1.1.1.42). Catalysed by isocitrate dehydrogenase: 107608718, 107613515, 107644530. Alternatively: Isocitrate + NADP+ <=> 2-Oxoglutarate + CO2 + NADPH + H+ (R00267, EC 1.1.1.42). Catalysed by isocitrate dehydrogenase: 107608718, 107613515, 107644530. Alternatively: Isocitrate + NAD+ <=> 2-Oxoglutarate + CO2 + NADH + H+ (R00709, EC 1.1.1.41). Catalysed by isocitrate dehydrogenase (NAD+): 107608876, 107612601, 107615988, 107622140, 107626488, 107642519.
4) 2-Oxoglutarate + Enzyme N6-(lipoyl)lysine => [Dihydrolipoyllysine-residue succinyltransferase] S-succinyldihydrolipoyllysine. 2-Oxoglutarate + Thiamin diphosphate <=> 3-Carboxy-1-hydroxypropyl-ThPP + CO2 (R00621, EC 1.2.4.2). Catalysed by 2-oxoglutarate dehydrogenase E1 component: 107616226, 107635647, 107635648. Then: 3-Carboxy-1-hydroxypropyl-ThPP + Enzyme N6-(lipoyl)lysine <=> [Dihydrolipoyllysine-residue succinyltransferase] S-succinyldihydrolipoyllysine + Thiamin diphosphate (R03316, EC 1.2.4.2). Catalysed by 2-oxoglutarate dehydrogenase E1 component: 107616226, 107635647, 107635648. Alternatively: 2-Oxoglutarate + Enzyme N6-(lipoyl)lysine <=> [Dihydrolipoyllysine-residue succinyltransferase] S-succinyldihydrolipoyllysine + CO2 (R01700, EC 1.2.4.2). Catalysed by 2-oxoglutarate dehydrogenase E1 component: 107616226, 107635647, 107635648.
5) [Dihydrolipoyllysine-residue succinyltransferase] S-succinyldihydrolipoyllysine => Succinyl-CoA + Enzyme N6-(dihydrolipoyl)lysine. Succinyl-CoA + Enzyme N6-(dihydrolipoyl)lysine <=> CoA + [Dihydrolipoyllysine-residue succinyltransferase] S-succinyldihydrolipoyllysine (R02570, EC 2.3.1.61). Catalysed by 2-oxoglutarate dehydrogenase E2 component (dihydrolipoamide succinyltransferase): 107608755, 107638634, 107646218.
6) Enzyme N6-(dihydrolipoyl)lysine => Enzyme N6-(lipoyl)lysine. Enzyme N6-(dihydrolipoyl)lysine + NAD+ <=> Enzyme N6-(lipoyl)lysine + NADH + H+ (R07618, EC 1.8.1.4). Catalysed by dihydrolipoyl dehydrogenase: LPD1, MTLPD2.
7) Succinyl-CoA <=> Succinate. GTP + Succinate + CoA <=> GDP + Orthophosphate + Succinyl-CoA (R00432, EC 6.2.1.4). Catalysed by succinyl-CoA synthetase alpha subunit: 107644599; succinyl-CoA synthetase beta subunit: 107625004. Alternatively: ITP + Succinate + CoA <=> IDP + Orthophosphate + Succinyl-CoA (R00727, EC 6.2.1.4). Catalysed by succinyl-CoA synthetase alpha subunit: 107644599; succinyl-CoA synthetase beta subunit: 107625004.
8) Succinate <=> Fumarate. Quinone + Succinate <=> Hydroquinone + Fumarate (R02164, EC 1.3.5.1). Catalysed by succinate dehydrogenase (ubiquinone) flavoprotein subunit: 107642871; succinate dehydrogenase (ubiquinone) iron-sulfur subunit: 107635261, 107647454; succinate dehydrogenase (ubiquinone) cytochrome b560 subunit: 107629966; succinate dehydrogenase (ubiquinone) subunit 4: 107608962, 107625186, 107638323.
9) Fumarate <=> (S)-Malate. (S)-Malate <=> Fumarate + H2O (R01082, EC 4.2.1.2). Catalysed by fumarate hydratase, class II: FUM1 (107628295).
10) (S)-Malate <=> Oxaloacetate. (S)-Malate + NAD+ <=> Oxaloacetate + NADH + H+ (R00342, EC 1.1.1.37). Catalysed by malate dehydrogenase: 107617411, 107617412, 107624813; malate dehydrogenase: 107626268, MMDH1 (107630073), MDH (107633125), 107642662.

C4-dicarboxylic acid cycle, NAD - malic enzyme type (module M00171, complete in this genome)
1) Phosphoenolpyruvate => Oxaloacetate. Orthophosphate + Oxaloacetate <=> H2O + Phosphoenolpyruvate + CO2 (R00345, EC 4.1.1.31). Catalysed by phosphoenolpyruvate carboxylase: 107612799, 107617655, 107624747, 107630016, 107630060, PPC4 (107641982).
2) Oxaloacetate <=> L-Aspartate. L-Aspartate + 2-Oxoglutarate <=> Oxaloacetate + L-Glutamate (R00355, EC 2.6.1.1). Catalysed by aspartate aminotransferase, cytoplasmic: 107622437; aspartate aminotransferase, mitochondrial: ASP1 (107630035).
3) L-Aspartate <=> Oxaloacetate. Reaction R00355 (107622437, ASP1), as in step 2 of module M00171.
4) Oxaloacetate <=> (S)-Malate. Reaction R00342 (107617411, 107617412, 107624813, 107626268, MMDH1, MDH, 107642662), as in step 10 of module M00009.
5) (S)-Malate <=> Pyruvate. (S)-Malate + NAD+ <=> Pyruvate + CO2 + NADH + H+ (R00214, EC 1.1.1.39). Catalysed by malate dehydrogenase (decarboxylating): NAD-ME1 (107617619), 107624845, NAD-ME2 (107634962).
6) Pyruvate <=> L-Alanine. L-Alanine + 2-Oxoglutarate <=> Pyruvate + L-Glutamate (R00258, EC 2.6.1.2). Catalysed by alanine transaminase: 107624761; glutamate--glyoxylate aminotransferase: AOAT2.
7) L-Alanine <=> Pyruvate. Reaction R00258 (107624761, AOAT2), as in step 6 of module M00171.
8) Pyruvate => Phosphoenolpyruvate. ATP + Pyruvate + Orthophosphate <=> AMP + Phosphoenolpyruvate + Diphosphate (R00206, EC 2.7.9.1). Catalysed by pyruvate, orthophosphate dikinase: 107638036, 107638050.

Glyoxylate cycle (module M00012, complete in this genome)
1) Acetyl-CoA + Oxaloacetate <=> Citrate. Reaction R00351 (107608548, ATCS, 107632806), as in step 1 of module M00009.
2) Citrate => cis-Aconitate. Reaction R01325 (107612826, 107629965, 107642540), as in step 2 of module M00009.
3) cis-Aconitate => Isocitrate. Reaction R01900 (107612826, 107629965, 107642540), as in step 2 of module M00009.
4) Isocitrate => Glyoxylate. Isocitrate <=> Succinate + Glyoxylate (R00479, EC 4.1.3.1). Catalysed by isocitrate/methylisocitrate lyase: ICL (107629956).
5) Acetyl-CoA + Glyoxylate <=> (S)-Malate. (S)-Malate + CoA <=> Acetyl-CoA + H2O + Glyoxylate (R00472, EC 2.3.3.9). Catalysed by malate synthase: MLS (107631476).
6) (S)-Malate <=> Oxaloacetate. Reaction R00342 (107617411, 107617412, 107624813, 107626268, MMDH1, MDH, 107642662), as in step 10 of module M00009.

C4-dicarboxylic acid cycle, NADP - malic enzyme type (module M00172, complete in this genome)
1) Phosphoenolpyruvate => Oxaloacetate. Reaction R00345 (107612799, 107617655, 107624747, 107630016, 107630060, PPC4), as in step 1 of module M00171.
2) Oxaloacetate <=> (S)-Malate. (S)-Malate + NADP+ <=> Oxaloacetate + NADPH + H+ (R00343, EC 1.1.1.82). Catalysed by malate dehydrogenase (NADP+): 107618478.
3) (S)-Malate <=> Pyruvate + CO2. (S)-Malate + NADP+ <=> Pyruvate + CO2 + NADPH + H+ (R00216, EC 1.1.1.40). Catalysed by malate dehydrogenase (oxaloacetate-decarboxylating)(NADP+): 107606286, 107612692, 107614812, 107630175, 107644427.
4) Pyruvate => Phosphoenolpyruvate. Reaction R00206 (107638036, 107638050), as in step 8 of module M00171.

Glycine cleavage system (module M00621, complete in this genome)
1) Glycine + Lipoylprotein <=> [Protein]-S8-aminomethyldihydrolipoyllysine + CO2 (R03425, EC 1.4.4.2). Catalysed by glycine cleavage system P protein (glycine dehydrogenase): 107605503.
2) [Protein]-S8-aminomethyldihydrolipoyllysine + Tetrahydrofolate <=> Dihydrolipoylprotein + 5,10-Methylenetetrahydrofolate + Ammonia (R04125, EC 2.1.2.10). Catalysed by glycine cleavage system T protein (aminomethyltransferase): 107638635.
3) Dihydrolipoylprotein => Lipoylprotein. Dihydrolipoylprotein + NAD+ <=> Lipoylprotein + NADH + H+ (R03815, EC 1.8.1.4). Catalysed by dihydrolipoyl dehydrogenase: LPD1, MTLPD2.
4) From the substrate of step 2: Glycine + Tetrahydrofolate => Ammonia + 5,10-Methylenetetrahydrofolate. Reaction R01221 (107605503, LPD1, MTLPD2, 107638635, 107639275, 107642640, 107642641), as in step 10 of module M00532.

Serine biosynthesis, glycerate-3P => serine (module M00020, complete in this genome)
1) 3-Phospho-D-glycerate => 3-Phosphonooxypyruvate. 3-Phospho-D-glycerate + NAD+ <=> 3-Phosphonooxypyruvate + NADH + H+ (R01513, EC 1.1.1.95). Catalysed by D-3-phosphoglycerate dehydrogenase / 2-oxoglutarate reductase: 107614628, EDA9 (107617237), 107638367.
2) 3-Phosphonooxypyruvate => O-Phospho-L-serine. O-Phospho-L-serine + 2-Oxoglutarate <=> 3-Phosphonooxypyruvate + L-Glutamate (R04173, EC 2.6.1.52). Catalysed by phosphoserine aminotransferase: 107642515.
3) O-Phospho-L-serine => L-Serine. O-Phospho-L-serine + H2O <=> L-Serine + Orthophosphate (R00582, EC 3.1.3.3). Catalysed by phosphoserine phosphatase: PSP (107623903).

Cysteine biosynthesis, serine => cysteine (module M00021, complete in this genome)
1) L-Serine => O-Acetyl-L-serine. L-Serine + Acetyl-CoA <=> O-Acetyl-L-serine + CoA (R00586, EC 2.3.1.30). Catalysed by serine O-acetyltransferase: 107608772, 107614737, 107617967, 107619880, SERAT1;1 (107623038), 107633900, 107642008, 107642029, 107642518, 107645484.
2) O-Acetyl-L-serine + Hydrogen sulfide => L-Cysteine. O-Acetyl-L-serine + Hydrogen sulfide <=> L-Cysteine + Acetate (R00897, EC 2.5.1.47). Catalysed by cysteine synthase: 107605373, 107609209, 107610516, 107618016, 107618189, 107631161, 107643245, 107643408; L-3-cyanoalanine synthase/ cysteine synthase: 107621508, 107635094.

Malonate semialdehyde pathway, propanoyl-CoA => acetyl-CoA (module M00013, partly present)
1) Propanoyl-CoA => Propenoyl-CoA. Propanoyl-CoA + Oxygen <=> Propenoyl-CoA + Hydrogen peroxide (R12356, EC 1.3.3.6). Catalysed by acyl-CoA oxidase: ACX4 (107625761), 107629802, 107629823, ACX2 (107631105), 107642578.
2) Propenoyl-CoA => 3-Hydroxypropionyl-CoA. Reaction R03045. No gene is listed for this step.
3) 3-Hydroxypropionyl-CoA => 3-Hydroxypropanoate. 3-Hydroxypropanoate + CoA <=> 3-Hydroxypropionyl-CoA + H2O (R03158, EC 3.1.2.4). Catalysed by 3-hydroxyisobutyryl-CoA hydrolase: 107605422, 107608001, 107618198, 107623621, 107624812, 107630315, 107641472, 107644694, 110272164.
4) 3-Hydroxypropanoate => 3-Oxopropanoate. 3-Hydroxypropanoate + NAD+ <=> 3-Oxopropanoate + NADH + H+ (R01608, EC 1.1.1.59). Catalysed by 3-hydroxyisobutyrate/3-hydroxypropionate dehydrogenase: 107638855.
5) 3-Oxopropanoate => Acetyl-CoA. 3-Oxopropanoate + CoA + NAD+ <=> Acetyl-CoA + CO2 + NADH + H+ (R00705, EC 1.2.1.18, 1.2.1.27). Catalysed by malonate-semialdehyde dehydrogenase (acetylating) / methylmalonate-semialdehyde dehydrogenase: ALDH6B2 (107631055), 107631380. Alternatively: 3-Oxopropanoate + CoA + NADP+ <=> Acetyl-CoA + CO2 + NADPH + H+ (R00706, EC 1.2.1.18). Catalysed by malonate-semialdehyde dehydrogenase (acetylating) / methylmalonate-semialdehyde dehydrogenase: ALDH6B2, 107631380.

Further reactions
  Acetyl-CoA => Malonyl-CoA. ATP + Acetyl-CoA + HCO3- <=> ADP + Orthophosphate + Malonyl-CoA (R00742, EC 6.4.1.2). Catalysed by acetyl-CoA carboxylase, biotin carboxylase subunit: CAC2 (107630657), 107644498; acetyl-CoA carboxylase carboxyl transferase subunit alpha: 107634979, CAC3 (107639504); acetyl-CoA carboxylase carboxyl transferase subunit beta: 107646986; acetyl-CoA carboxylase biotin carboxyl carrier protein: 107617055, 107623785, CAC1 (107635158), 107635388.
  Succinate semialdehyde <=> 4-Hydroxybutanoic acid. 4-Hydroxybutanoic acid + NADP+ <=> Succinate semialdehyde + H+ + NADPH (R09281, EC 1.1.1.-). Catalysed by glyoxylate/succinic semialdehyde reductase: GLYR2, GLYR1.
  Acetoacetyl-CoA <=> Acetyl-CoA. 2 Acetyl-CoA <=> CoA + Acetoacetyl-CoA (R00238, EC 2.3.1.9). Catalysed by acetyl-CoA C-acetyltransferase: 107609026, 107636927.
  Acetate => Acetyl-CoA. ATP + Acetate + CoA <=> AMP + Diphosphate + Acetyl-CoA (R00235, EC 6.2.1.1). Catalysed by acetyl-CoA synthetase: ACS (107604913), 107635233; acetate/butyrate---CoA ligase: AAE7 (107639048).
  Formate + Tetrahydrofolate => 10-Formyltetrahydrofolate. Tetrahydrofolate + Formate + ATP <=> ADP + Orthophosphate + 10-Formyltetrahydrofolate (R00943, EC 6.3.4.3). Catalysed by formate--tetrahydrofolate ligase: THFS (107618167).
  5,10-Methylenetetrahydrofolate => 5-Methyltetrahydrofolate. 5-Methyltetrahydrofolate + NAD+ <=> 5,10-Methylenetetrahydrofolate + NADH + H+ (R07168, EC 1.5.1.54). Catalysed by methylenetetrahydrofolate reductase (NADH): 107622119.
  Oxaloacetate => Phosphoenolpyruvate. ATP + Oxaloacetate <=> ADP + Phosphoenolpyruvate + CO2 (R00341, EC 4.1.1.49). Catalysed by phosphoenolpyruvate carboxykinase (ATP): 107606247, PCK1 (107642311).
  D-Ribose 5-phosphate <=> 5-Phospho-alpha-D-ribose 1-diphosphate. ATP + D-Ribose 5-phosphate <=> AMP + 5-Phospho-alpha-D-ribose 1-diphosphate (R01049, EC 2.7.6.1). Catalysed by ribose-phosphate pyrophosphokinase: 107618622, 107642636.
  2-Oxoglutarate <=> L-Glutamate. L-Glutamate + NADP+ + H2O <=> 2-Oxoglutarate + Ammonia + NADPH + H+ (R00248, EC 1.4.1.3). Catalysed by glutamate dehydrogenase (NAD(P)+): GDH1 (107604961), 107622556, 107629158.
  Pyruvate => Acetyl-CoA. Pyruvate + CoA + NAD+ <=> Acetyl-CoA + CO2 + NADH + H+ (R00209, EC 1.2.1.104). Catalysed by pyruvate dehydrogenase E1 component subunit alpha: 107624360, 107631937, 107643470, 107646124; pyruvate dehydrogenase E1 component subunit beta: 107618419, 107623434, 107632052, 107634993; dihydrolipoyl dehydrogenase: LPD1, MTLPD2; pyruvate dehydrogenase E2 component (dihydrolipoyllysine-residue acetyltransferase): LTA3 (107617291), 107618076, LTA2 (107618348), EMB3003 (107618800).
  Butanoyl-CoA => Crotonoyl-CoA. Butanoyl-CoA + FAD <=> FADH2 + Crotonoyl-CoA (R01175, EC 1.3.3.6). Catalysed by acyl-CoA oxidase: ACX4, 107629802, 107629823, ACX2, 107642578.
  (S)-3-Hydroxybutanoyl-CoA <=> Acetoacetyl-CoA. (S)-3-Hydroxybutanoyl-CoA + NADP+ <=> Acetoacetyl-CoA + NADPH + H+ (R01976, EC 1.1.1.157). Catalysed by 3-hydroxybutyryl-CoA dehydrogenase: 107630230.
  D-Glyceraldehyde 3-phosphate => 3-Phospho-D-glycerate. D-Glyceraldehyde 3-phosphate + NADP+ + H2O <=> 3-Phospho-D-glycerate + NADPH + H+ (R01058, EC 1.2.1.9). Catalysed by glyceraldehyde-3-phosphate dehydrogenase (NADP+): 107605416, ALDH11A3 (107641139).
  2-Oxoglutarate => Succinyl-CoA. 2-Oxoglutarate + CoA + NAD+ <=> Succinyl-CoA + CO2 + NADH + H+ (R08549, EC 1.2.1.105). Catalysed by 2-oxoglutarate dehydrogenase E1 component: 107616226, 107635647, 107635648; dihydrolipoyl dehydrogenase: LPD1, MTLPD2; 2-oxoglutarate dehydrogenase E2 component (dihydrolipoamide succinyltransferase): 107608755, 107638634, 107646218.
  alpha-D-Glucose 6-phosphate <=> beta-D-Fructose 6-phosphate (R02740, EC 5.3.1.9). Catalysed by glucose-6-phosphate isomerase: PGI1, 107622735.
  L-Serine => Ammonia + Pyruvate. L-Serine <=> Pyruvate + Ammonia (R00220, EC 4.3.1.19). Catalysed by threonine dehydratase: OMR1 (107626434).
  Formate => CO2. Formate + NAD+ <=> H+ + CO2 + NADH (R00519, EC 1.17.1.9). Catalysed by formate dehydrogenase: FDH (107644029).
  D-Gluconic acid => 6-Phospho-D-gluconate. ATP + D-Gluconic acid <=> ADP + 6-Phospho-D-gluconate (R01737, EC 2.7.1.12). Catalysed by gluconokinase: 107638258, 107643165.
  Formaldehyde => Formate. S-Formylglutathione + H2O <=> Formate + Glutathione (R00527, EC 3.1.2.12). Catalysed by S-formylglutathione hydrolase: SFGH (107645510).
  Formaldehyde => Formate. S-(Hydroxymethyl)glutathione + NAD+ <=> S-Formylglutathione + NADH + H+ (R06983, EC 1.1.1.284). Catalysed by S-(hydroxymethyl)glutathione dehydrogenase / alcohol dehydrogenase: 107606167, 107606581, 107619054, 107625117, 107628796, 107629619, 107629621, 107629622, 107629623, 107629624, 107636995, 107647857, 110271089.
  Formamide => Formate + Ammonia. Formamide + H2O <=> Formate + Ammonia (R00524, EC 3.5.1.49). Catalysed by formamidase: 107627605.

Modules complete in this genome
  Serine biosynthesis, glycerate-3P => serine (M00020)
  Cysteine biosynthesis, serine => cysteine (M00021)
  Citrate cycle, first carbon oxidation, oxaloacetate => 2-oxoglutarate (M00010)
  Citrate cycle, second carbon oxidation, 2-oxoglutarate => oxaloacetate (M00011)
  Glyoxylate cycle (M00012)
  Glycolysis, core module involving three-carbon compounds (M00002)
  Pentose phosphate pathway (Pentose phosphate cycle) (M00004)
  PRPP biosynthesis, ribose-5P => PRPP (M00005)
  Pentose phosphate pathway, oxidative phase, glucose-6P => ribulose-5P (M00006)
  Glycolysis (Embden-Meyerhof pathway), glucose => pyruvate (M00001)
  Pentose phosphate pathway, non-oxidative phase, fructose-6P => ribose-5P (M00007)
  Citrate cycle (TCA cycle, Krebs cycle) (M00009)
  C4-dicarboxylic acid cycle, phosphoenolpyruvate carboxykinase type (M00170)
  C4-dicarboxylic acid cycle, NAD - malic enzyme type (M00171)
  C4-dicarboxylic acid cycle, NADP - malic enzyme type (M00172)
  Glycine cleavage system (M00621)
  Photorespiration (M00532)
  CAM (Crassulacean acid metabolism), dark (M00168)
  Pyruvate oxidation, pyruvate => acetyl-CoA (M00307)
  Reductive pentose phosphate cycle (Calvin cycle) (M00165)
  CAM (Crassulacean acid metabolism), light (M00169)
